arachidonate biosynthesis V (8-detaturase, mammals) in an organism or community that the file does not name
Subsystem of Mergem of draft translated to metanetx (mergem v1.1.0) (natJimenez/eukaryo_methods), a genome-scale metabolic model of an organism or community that the file does not name. It holds 5 reactions and 21 genes.
The model file names no subsystems; reactions are grouped by the subsystem or pathway that their identifiers have in BiGG, VMH, KEGG or MetaCyc, so a group may be only a fragment of its pathway.

1. icosatrienoyl-CoA 5-desaturase
   dihomo γ-linolenoyl-CoA + oxygen + 2 a ferrocytochrome b5 + 2 H+ -> arachidonoyl-CoA + 2 H2O + 2 a ferricytochrome b5  (cytosol)
   Genes: gp_EGW__ONE____TWO____NINE____THREE____SEVEN______FOUR____SIX______ONE__ or gp_EGW__ONE____ONE____SEVEN____FIVE____TWO______FOUR____SIX______ONE__ or gp_EGW__ZERO____ONE____FIVE____TWO____NINE______FOUR____SIX______ONE__ or gp_EGW__ONE____FOUR____FOUR____ZERO____THREE______FOUR____SIX______ONE__

2. (11Z,14Z)-3-oxoicosadienoyl-CoA synthase
   malonyl-CoA + linoleoyl-CoA + H+ -> (11Z,14Z)-3-oxoicosadienoyl-CoA + CO2 + CoA  (cytosol)
   Genes: gp_EGW__ZERO____EIGHT____ONE____TWO____TWO______FOUR____SIX______ONE__ or gp_EGV__NINE____FIVE____ZERO____FOUR____EIGHT______FOUR____SIX______ONE__ or gp_EGV__NINE____EIGHT____TWO____FOUR____NINE______FOUR____SIX______ONE__ or gp_EGW__ZERO____SEVEN____SIX____THREE____SEVEN______FOUR____SIX______ONE__ or gp_EGV__NINE____TWO____ZERO____FIVE____THREE______FOUR____SIX______ONE__ or gp_EGW__ZERO____FIVE____ZERO____SEVEN____THREE______FOUR____SIX______ONE__ or gp_EGW__ONE____ZERO____FOUR____ONE____ZERO______FOUR____SIX______ONE__

3. RXN-16095
   (11Z,14Z)-3-oxoicosadienoyl-CoA + NADPH + H+ -> (3R,11Z,14Z)-3-hydroxyicosadienoyl-CoA + NADP+  (cytosol)
   Genes: gp_EGV__NINE____FOUR____ONE____TWO____FIVE______FOUR____SIX______ONE__ or gp_EGW__ONE____THREE____ONE____ONE____FOUR______FOUR____SIX______ONE__

4. RXN-16096
   (3R,11Z,14Z)-3-hydroxyicosadienoyl-CoA -> (2E,11Z,14Z)-icosatrienoyl-CoA + H2O  (cytosol)
   Genes: gp_EGV__NINE____FIVE____EIGHT____EIGHT____SEVEN______FOUR____SIX______ONE__ or gp_EGW__ONE____ZERO____NINE____SEVEN____FOUR______FOUR____SIX______ONE__ or gp_EGW__ZERO____TWO____ZERO____FIVE____THREE______FOUR____SIX______ONE__ or gp_EGV__NINE____SIX____FOUR____ONE____ZERO______FOUR____SIX______ONE__

5. RXN-16097
   (2E,11Z,14Z)-icosatrienoyl-CoA + NADPH + H+ -> (11Z,14Z)-icosadienoyl-CoA + NADP+  (cytosol)
   Genes: gp_EGW__ZERO____SIX____EIGHT____ONE____ZERO______FOUR____SIX______ONE__ or gp_EGW__ZERO____THREE____TWO____NINE____SEVEN______FOUR____SIX______ONE__ or gp_EGW__ZERO____ZERO____SIX____FIVE____EIGHT______FOUR____SIX______ONE__ or gp_EGV__NINE____FOUR____FOUR____ONE____TWO______FOUR____SIX______ONE__